Metabolic pathways - Staphylococcus aureus subsp. aureus JH1 (MRSA/VSSA) (part 5 of 6)
KEGG pathway sah01100
Organism: Staphylococcus aureus subsp. aureus JH1 (MRSA/VSSA) (Prokaryotes > Bacteria > Bacilli > Staphylococcus)
Genes are placed on KEGG's reference pathway by orthology. The organism may not use every step.

[Further reactions]
D-Ribulose 5-phosphate <=> D-Ribitol 5-phosphate. D-Ribitol 5-phosphate + NADP+ <=> D-Ribulose 5-phosphate + NADPH + H+ (R01525, EC 1.1.1.405). Catalysed by ribitol-5-phosphate 2-dehydrogenase (NADP+): SaurJH1_0243, SaurJH1_0247.
D-Ribulose 5-phosphate <=> D-Ribulose. ATP + D-Ribulose <=> ADP + D-Ribulose 5-phosphate (R01526, EC 2.7.1.16). Catalysed by L-ribulokinase: SaurJH1_0589.
GTP <=> Guanosine 3'-diphosphate 5'-triphosphate. ATP + GTP <=> AMP + Guanosine 3'-diphosphate 5'-triphosphate (R00429, EC 2.7.6.5). Catalysed by GTP diphosphokinase / guanosine-3',5'-bis(diphosphate) 3'-diphosphatase: SaurJH1_1724; GTP pyrophosphokinase: SaurJH1_1023, SaurJH1_2584.
Guanosine 3',5'-bis(diphosphate) <=> GDP. Guanosine 3',5'-bis(diphosphate) + H2O <=> GDP + Diphosphate (R00336, EC 3.1.7.2). Catalysed by GTP diphosphokinase / guanosine-3',5'-bis(diphosphate) 3'-diphosphatase: SaurJH1_1724.
GDP <=> GTP. GTP + Pyruvate <=> GDP + Phosphoenolpyruvate (R00430, EC 2.7.1.40). Catalysed by pyruvate kinase: SaurJH1_1788.
Guanine <=> GMP. GMP + Diphosphate <=> Guanine + 5-Phospho-alpha-D-ribose 1-diphosphate (R01229, EC 2.4.2.22, 2.4.2.8). Catalysed by hypoxanthine phosphoribosyltransferase: SaurJH1_0545; xanthine phosphoribosyltransferase: SaurJH1_0446.
Xanthine <=> Xanthosine 5'-phosphate. Xanthosine 5'-phosphate + Diphosphate <=> Xanthine + 5-Phospho-alpha-D-ribose 1-diphosphate (R02142, EC 2.4.2.22, 2.4.2.8). Catalysed by hypoxanthine phosphoribosyltransferase: SaurJH1_0545; xanthine phosphoribosyltransferase: SaurJH1_0446.
Xanthosine <=> Xanthine. Xanthosine + Orthophosphate <=> Xanthine + alpha-D-Ribose 1-phosphate (R02297, EC 2.4.2.1). Catalysed by purine-nucleoside phosphorylase: SaurJH1_0127, SaurJH1_2212.
dGTP <=> dGMP. dGTP + H2O <=> dGMP + Diphosphate (R01855, EC 3.6.1.-). Catalysed by XTP/dITP diphosphohydrolase: SaurJH1_1232.
Deoxyguanosine <=> dGMP. ATP + Deoxyguanosine <=> ADP + dGMP (R01967, EC 2.7.1.113). Catalysed by deoxyguanosine kinase: SaurJH1_0594.
Deoxyguanosine <=> Guanine. Deoxyguanosine + Orthophosphate <=> Guanine + 2-Deoxy-D-ribose 1-phosphate (R01969, EC 2.4.2.1). Catalysed by purine-nucleoside phosphorylase: SaurJH1_0127, SaurJH1_2212.
GTP <=> dGTP. GTP + Formate <=> dGTP + CO2 + H2O (R11633, EC 1.1.98.6). Catalysed by ribonucleoside-triphosphate reductase (formate): SaurJH1_2694.
Dihydrofolate <=> Folate. Dihydrofolate + NAD+ <=> Folate + NADH + H+ (R02235, EC 1.5.1.3). Catalysed by dihydrofolate reductase: SaurJH1_1515.
Folate <=> Tetrahydrofolate. Tetrahydrofolate + 2 NAD+ <=> Folate + 2 NADH + 2 H+ (R00937, EC 1.5.1.3). Catalysed by dihydrofolate reductase: SaurJH1_1515.
Folinic acid <=> 5,10-Methenyltetrahydrofolate. ATP + Folinic acid + H+ <=> ADP + Orthophosphate + 5,10-Methenyltetrahydrofolate (R02301, EC 6.3.3.2). Catalysed by 5-formyltetrahydrofolate cyclo-ligase: SaurJH1_1642.
Tetrahydrofolate <=> 10-Formyltetrahydrofolate. L-Methionyl-tRNA + 10-Formyltetrahydrofolate <=> Tetrahydrofolate + N-Formylmethionyl-tRNA (R03940, EC 2.1.2.9). Catalysed by methionyl-tRNA formyltransferase: SaurJH1_1300.
Tetrahydrofolate <=> 5,10-Methenyltetrahydrofolate. 5'-Phosphoribosylglycinamide + 5,10-Methenyltetrahydrofolate + H2O <=> 5'-Phosphoribosyl-N-formylglycinamide + Tetrahydrofolate (R04326, EC 2.1.2.2). Catalysed by phosphoribosylglycinamide formyltransferase 1: SaurJH1_1154.
Folate <=> Tetrahydrofolate. Tetrahydrofolate + 2 NADP+ <=> Folate + 2 NADPH + 2 H+ (R00940, EC 1.5.1.3). Catalysed by dihydrofolate reductase: SaurJH1_1515.
Dihydrofolate <=> Folate. Dihydrofolate + NADP+ <=> Folate + NADPH + H+ (R02236, EC 1.5.1.3). Catalysed by dihydrofolate reductase: SaurJH1_1515.
Adenosine <=> Adenine. Adenosine + Orthophosphate <=> Adenine + alpha-D-Ribose 1-phosphate (R01561, EC 2.4.2.1). Catalysed by purine-nucleoside phosphorylase: SaurJH1_0127, SaurJH1_2212; purine-nucleoside/S-methyl-5'-thioadenosine phosphorylase / adenosine deaminase: SaurJH1_1271.
AMP <=> Adenine. AMP + Diphosphate <=> Adenine + 5-Phospho-alpha-D-ribose 1-diphosphate (R00190, EC 2.4.2.7). Catalysed by adenine phosphoribosyltransferase: SaurJH1_1725.
dATP <=> dADP. dATP + Pyruvate <=> dADP + Phosphoenolpyruvate (R01138, EC 2.7.1.40). Catalysed by pyruvate kinase: SaurJH1_1788.
dADP <=> dAMP. ATP + dAMP <=> ADP + dADP (R01547, EC 2.7.4.3). Catalysed by adenylate kinase: SaurJH1_2297.
Deoxyadenosine <=> Adenine. Deoxyadenosine + Orthophosphate <=> Adenine + 2-Deoxy-D-ribose 1-phosphate (R02557, EC 2.4.2.1). Catalysed by purine-nucleoside phosphorylase: SaurJH1_0127, SaurJH1_2212.
dAMP <=> Deoxyadenosine. ATP + Deoxyadenosine <=> ADP + dAMP (R02089, EC 2.7.1.76). Catalysed by deoxyadenosine/deoxycytidine kinase: SaurJH1_0593.
ATP <=> dATP. ATP + Formate <=> dATP + CO2 + H2O (R11634, EC 1.1.98.6). Catalysed by ribonucleoside-triphosphate reductase (formate): SaurJH1_2694.
Methanesulfonic acid <=> Sulfite. Methanesulfonic acid + Reduced FMN + Oxygen <=> FMN + Sulfite + H2O + Formaldehyde (R10206, EC 1.14.14.34, 1.14.14.5). Catalysed by FMN reductase: SaurJH1_0398.
L-Methionine <=> L-Methionine S-oxide. L-Methionine + Thioredoxin disulfide + H2O <=> L-Methionine S-oxide + Thioredoxin (R02025, EC 1.8.4.14). Catalysed by L-methionine (R)-S-oxide reductase: SaurJH1_1809.
1-(5'-Phosphoribosyl)-5-amino-4-imidazolecarboxamide <=> 5-Amino-4-imidazolecarboxyamide. 1-(5'-Phosphoribosyl)-5-amino-4-imidazolecarboxamide + Diphosphate <=> 5-Amino-4-imidazolecarboxyamide + 5-Phospho-alpha-D-ribose 1-diphosphate (R04378, EC 2.4.2.7). Catalysed by adenine phosphoribosyltransferase: SaurJH1_1725.
Hypoxanthine <=> Deoxyinosine. Deoxyinosine + Orthophosphate <=> Hypoxanthine + 2-Deoxy-D-ribose 1-phosphate (R02748, EC 2.4.2.1). Catalysed by purine-nucleoside phosphorylase: SaurJH1_0127, SaurJH1_2212.
IMP <=> Hypoxanthine. IMP + Diphosphate <=> Hypoxanthine + 5-Phospho-alpha-D-ribose 1-diphosphate (R01132, EC 2.4.2.8). Catalysed by hypoxanthine phosphoribosyltransferase: SaurJH1_0545.
IMP <=> GMP. IMP + Ammonia + NADP+ <=> GMP + NADPH + H+ (R01134, EC 1.7.1.7). Catalysed by GMP reductase: SaurJH1_1425.
Dimethylallyl diphosphate <=> tRNA containing 6-isopentenyladenosine. Dimethylallyl diphosphate + tRNA adenine <=> Diphosphate + tRNA containing 6-isopentenyladenosine (R01122, EC 2.5.1.75). Catalysed by tRNA dimethylallyltransferase: SaurJH1_1388.
3-Methyl-2-oxobutanoic acid <=> [Dihydrolipoyllysine-residue (2-methylpropanoyl)transferase] S-(2-methylpropanoyl)dihydrolipoyllysine. 3-Methyl-2-oxobutanoic acid + Enzyme N6-(lipoyl)lysine <=> [Dihydrolipoyllysine-residue (2-methylpropanoyl)transferase] S-(2-methylpropanoyl)dihydrolipoyllysine + CO2 (R01701, EC 1.2.4.4). Catalysed by 2-oxoisovalerate dehydrogenase E1 component subunit alpha: SaurJH1_1609; 2-oxoisovalerate dehydrogenase E1 component subunit beta: SaurJH1_1608.
2-Oxobutanoate <=> Propanoyl-CoA. 2-Oxobutanoate + CoA <=> Propanoyl-CoA + Formate (R06987, EC 2.3.1.54). Catalysed by formate C-acetyltransferase: SaurJH1_0216.
2-Oxobutanoate <=> 2-(alpha-Hydroxypropyl)thiamine diphosphate. 2-Oxobutanoate + Thiamin diphosphate <=> 2-(alpha-Hydroxypropyl)thiamine diphosphate + CO2 (R10996, EC 1.2.4.4). Catalysed by 2-oxoisovalerate dehydrogenase E1 component subunit alpha: SaurJH1_1609; 2-oxoisovalerate dehydrogenase E1 component subunit beta: SaurJH1_1608.
2-(alpha-Hydroxypropyl)thiamine diphosphate <=> Enzyme N6-(S-propyldihydrolipoyl)lysine. 2-(alpha-Hydroxypropyl)thiamine diphosphate + Enzyme N6-(lipoyl)lysine <=> Enzyme N6-(S-propyldihydrolipoyl)lysine + Thiamin diphosphate (R10997, EC 1.2.4.4). Catalysed by 2-oxoisovalerate dehydrogenase E1 component subunit alpha: SaurJH1_1609; 2-oxoisovalerate dehydrogenase E1 component subunit beta: SaurJH1_1608.
(S)-3-Methyl-2-oxopentanoic acid <=> [Dihydrolipoyllysine-residue (2-methylpropanoyl)transferase] S-(2-methylbutanoyl)dihydrolipoyllysine. (S)-3-Methyl-2-oxopentanoic acid + Enzyme N6-(lipoyl)lysine <=> [Dihydrolipoyllysine-residue (2-methylpropanoyl)transferase] S-(2-methylbutanoyl)dihydrolipoyllysine + CO2 (R04225, EC 1.2.4.4). Catalysed by 2-oxoisovalerate dehydrogenase E1 component subunit alpha: SaurJH1_1609; 2-oxoisovalerate dehydrogenase E1 component subunit beta: SaurJH1_1608.
(S)-2-Methylbutanoyl-CoA <=> [Dihydrolipoyllysine-residue (2-methylpropanoyl)transferase] S-(2-methylbutanoyl)dihydrolipoyllysine. (S)-2-Methylbutanoyl-CoA + Enzyme N6-(dihydrolipoyl)lysine <=> CoA + [Dihydrolipoyllysine-residue (2-methylpropanoyl)transferase] S-(2-methylbutanoyl)dihydrolipoyllysine (R03174, EC 2.3.1.168). Catalysed by 2-oxoisovalerate dehydrogenase E2 component (dihydrolipoyl transacylase): SaurJH1_1607.
D-Fructose <=> D-Fructose 6-phosphate. ATP + D-Fructose <=> ADP + D-Fructose 6-phosphate (R00760, EC 2.7.1.4). Catalysed by fructokinase: SaurJH1_2113.
D-Fructose 1-phosphate <=> Glycerone phosphate. D-Fructose 1-phosphate <=> Glycerone phosphate + D-Glyceraldehyde (R02568, EC 4.1.2.13). Catalysed by fructose-bisphosphate aldolase, class I: SaurJH1_2682; fructose-bisphosphate aldolase, class II: SaurJH1_2199.
D-Fructose 1-phosphate <=> D-Fructose 1,6-bisphosphate. ATP + D-Fructose 1-phosphate <=> ADP + D-Fructose 1,6-bisphosphate (R13203, EC 2.7.1.56). Catalysed by 1-phosphofructokinase: SaurJH1_0739.
D-Mannose <=> D-Mannose 6-phosphate. Protein N(pi)-phospho-L-histidine + D-Mannose <=> Protein histidine + D-Mannose 6-phosphate (R02630, EC 2.7.1.191). Catalysed by mannose PTS system EIIBCA component: SaurJH1_2721.
D-Fructose <=> D-Fructose 1-phosphate. Protein N(pi)-phospho-L-histidine + D-Fructose <=> Protein histidine + D-Fructose 1-phosphate (R03232, EC 2.7.1.202). Catalysed by fructose PTS system EIIBC or EIIC component: SaurJH1_0740.
alpha-D-Glucose <=> beta-D-Glucose (R01602, EC 5.1.3.3). Catalysed by aldose 1-epimerase: SaurJH1_2407.
beta-D-Glucose <=> beta-D-Glucose 6-phosphate. ATP + beta-D-Glucose <=> ADP + beta-D-Glucose 6-phosphate (R01600, EC 2.7.1.2). Catalysed by glucokinase: SaurJH1_1639.
alpha-D-Glucose 6-phosphate <=> alpha-D-Glucose. Protein N(pi)-phospho-L-histidine + D-Glucose <=> Protein histidine + alpha-D-Glucose 6-phosphate (R02738, EC 2.7.1.199). Catalysed by sugar PTS system EIIA component: SaurJH1_1511; maltose/glucose PTS system EIICB component: SaurJH1_0233; glucose PTS system EIICBA or EIICB component: SaurJH1_0179, SaurJH1_2614.
Cytidine <=> Uridine. Cytidine + H2O <=> Uridine + Ammonia (R01878, EC 3.5.4.5). Catalysed by cytidine deaminase: SaurJH1_1660.
Uracil <=> Pseudouridine 5'-phosphate. Uracil + D-Ribose 5-phosphate <=> Pseudouridine 5'-phosphate + H2O (R01055, EC 4.2.1.70). Catalysed by pseudouridylate synthase: SaurJH1_0302.
Cytidine <=> Cytosine. Cytidine + Orthophosphate <=> Cytosine + alpha-D-Ribose 1-phosphate (R02296, EC 2.4.2.2). Catalysed by pyrimidine-nucleoside phosphorylase: SaurJH1_2210.
CMP <=> Cytidine. ATP + Cytidine <=> ADP + CMP (R00513, EC 2.7.1.48). Catalysed by uridine kinase: SaurJH1_1702.
CMP <=> Cytidine. UTP + Cytidine <=> UDP + CMP (R00516). Catalysed by uridine kinase: SaurJH1_1702.
CMP <=> Cytidine. GTP + Cytidine <=> GDP + CMP (R00517, EC 2.7.1.48). Catalysed by uridine kinase: SaurJH1_1702.
CMP <=> Cytidine. dATP + Cytidine <=> dADP + CMP (R01548). Catalysed by uridine kinase: SaurJH1_1702.
CMP <=> Cytidine. dGTP + Cytidine <=> dGDP + CMP (R02091). Catalysed by uridine kinase: SaurJH1_1702.
CMP <=> Cytidine. dCTP + Cytidine <=> dCDP + CMP (R02371). Catalysed by uridine kinase: SaurJH1_1702.
CMP <=> Cytidine. dUTP + Cytidine <=> dUDP + CMP (R02372). Catalysed by uridine kinase: SaurJH1_1702.
CDP <=> CMP. ATP + CMP <=> ADP + CDP (R00512, EC 2.7.4.25). Catalysed by CMP/dCMP kinase: SaurJH1_1565.
dUDP <=> dUMP. ATP + dUMP <=> ADP + dUDP (R02098, EC 2.7.4.9). Catalysed by dTMP kinase: SaurJH1_0516.
dUMP <=> dCMP. dCMP + H2O <=> dUMP + Ammonia (R01663, EC 3.5.4.12). Catalysed by dCMP deaminase: SaurJH1_1681.
dUTP <=> UTP. UTP + Formate <=> dUTP + CO2 + H2O (R11635, EC 1.1.98.6). Catalysed by ribonucleoside-triphosphate reductase (formate): SaurJH1_2694.
CTP <=> dCTP. CTP + Formate <=> dCTP + CO2 + H2O (R11636, EC 1.1.98.6). Catalysed by ribonucleoside-triphosphate reductase (formate): SaurJH1_2694.
D-Lysine <=> 6-Amino-2-oxohexanoate. D-Lysine + 2-Oxo acid <=> 6-Amino-2-oxohexanoate + D-Amino acid (R02851, EC 2.6.1.21). Catalysed by D-alanine transaminase: SaurJH1_1840.
L-Serine <=> Dehydroalanine. L-Serine <=> Dehydroalanine + H2O (R00590, EC 4.3.1.17). Catalysed by L-serine dehydratase: SaurJH1_2606, SaurJH1_2607.
L-Serine <=> 5,10-Methylenetetrahydromethanopterin. L-Serine + 5,6,7,8-Tetrahydromethanopterin <=> 5,10-Methylenetetrahydromethanopterin + Glycine + H2O (R09099, EC 2.1.2.1). Catalysed by glycine hydroxymethyltransferase: SaurJH1_2187.
Uroporphyrinogen I <=> Coproporphyrinogen I. Uroporphyrinogen I <=> Coproporphyrinogen I + 4 CO2 (R04972, EC 4.1.1.37). Catalysed by uroporphyrinogen decarboxylase: SaurJH1_1921.
Heme <=> Heme O. Heme + H2O + trans,trans-Farnesyl diphosphate <=> Heme O + Diphosphate (R07411, EC 2.5.1.141). Catalysed by heme o synthase: SaurJH1_1198.
Heme O <=> Heme A. Heme O + H2O + 2 Acceptor <=> Heme A + 2 Reduced acceptor (R07412, EC 1.17.99.9). Catalysed by heme a synthase: SaurJH1_1197.
Hydroxyproline <=> L-1-Pyrroline-3-hydroxy-5-carboxylate. Hydroxyproline + NAD+ <=> L-1-Pyrroline-3-hydroxy-5-carboxylate + NADH + H+ (R03291, EC 1.5.1.2). Catalysed by pyrroline-5-carboxylate reductase: SaurJH1_1591.
Hydroxyproline <=> L-1-Pyrroline-3-hydroxy-5-carboxylate. Hydroxyproline + NADP+ <=> L-1-Pyrroline-3-hydroxy-5-carboxylate + NADPH + H+ (R03293, EC 1.5.1.2). Catalysed by pyrroline-5-carboxylate reductase: SaurJH1_1591.
alpha-D-Ribose 1-phosphate <=> D-Ribose 5-phosphate (R01057, EC 5.4.2.2, 5.4.2.7). Catalysed by phosphoglucomutase: SaurJH1_2569; phosphopentomutase: SaurJH1_0130.
UMP <=> Uracil. UMP + Diphosphate <=> Uracil + 5-Phospho-alpha-D-ribose 1-diphosphate (R00966, EC 2.4.2.9). Catalysed by uracil phosphoribosyltransferase: SaurJH1_2186; pyrimidine operon attenuation protein / uracil phosphoribosyltransferase: SaurJH1_1282.
UMP <=> Uridine. UTP + Uridine <=> UDP + UMP (R00967). Catalysed by uridine kinase: SaurJH1_1702.
UMP <=> Uridine. GTP + Uridine <=> GDP + UMP (R00968, EC 2.7.1.48). Catalysed by uridine kinase: SaurJH1_1702.
UMP <=> Uridine. ITP + Uridine <=> IDP + UMP (R00970). Catalysed by uridine kinase: SaurJH1_1702.
UMP <=> Uridine. dGTP + Uridine <=> dGDP + UMP (R01880). Catalysed by uridine kinase: SaurJH1_1702.
UMP <=> Uridine. dTTP + Uridine <=> dTDP + UMP (R02097). Catalysed by uridine kinase: SaurJH1_1702.
UMP <=> Uridine. dCTP + Uridine <=> dCDP + UMP (R02327). Catalysed by uridine kinase: SaurJH1_1702.
UMP <=> Uridine. dUTP + Uridine <=> dUDP + UMP (R02332). Catalysed by uridine kinase: SaurJH1_1702.
Thiamin diphosphate <=> Thiamin monophosphate. Thiamin diphosphate + H2O <=> Thiamin monophosphate + Orthophosphate (R00615, EC 3.6.1.-). Catalysed by ribosome biogenesis GTPase / thiamine phosphate phosphatase: SaurJH1_1305.
Thiamin diphosphate <=> Thiamin triphosphate. Thiamin diphosphate + ADP <=> Thiamin triphosphate + AMP (R11319, EC 2.7.4.3). Catalysed by adenylate kinase: SaurJH1_2297.
1-Phosphatidyl-D-myo-inositol <=> Inositol 1-phosphate. 1-Phosphatidyl-D-myo-inositol + H2O <=> Inositol 1-phosphate + 1,2-Diacyl-sn-glycerol (R03332, EC 3.1.4.3, 4.6.1.13). Catalysed by phospholipase C: SaurJH1_2098; 1-phosphatidylinositol phosphodiesterase: SaurJH1_0086.
Inositol 1-phosphate <=> myo-Inositol. Inositol 1-phosphate + H2O <=> myo-Inositol + Orthophosphate (R01185, EC 3.1.3.25). Catalysed by myo-inositol-1(or 4)-monophosphatase: SaurJH1_1189, SaurJH1_2378.
Links Menaquinol and Menaquinone. 2 Menaquinol + Oxygen + n H+ <=> 2 Menaquinone + 2 H2O + n H+ (R09492, EC 7.1.1.5). Catalysed by cytochrome aa3-600 menaquinol oxidase subunit II: SaurJH1_1143; cytochrome aa3-600 menaquinol oxidase subunit I: SaurJH1_1142; cytochrome aa3-600 menaquinol oxidase subunit III: SaurJH1_1141; cytochrome aa3-600 menaquinol oxidase subunit IV: SaurJH1_1140.
2-Polyprenyl-6-methoxy-1,4-benzoquinone <=> 2-Polyprenyl-3-methyl-6-methoxy-1,4-benzoquinone. 2-Polyprenyl-6-methoxy-1,4-benzoquinone + S-Adenosyl-L-methionine <=> 2-Polyprenyl-3-methyl-6-methoxy-1,4-benzoquinone + S-Adenosyl-L-homocysteine (R08774). Catalysed by demethylmenaquinone methyltransferase / 2-methoxy-6-polyprenyl-1,4-benzoquinol methylase: SaurJH1_1558.
Links Ubiquinol and Ubiquinone. 2 Ubiquinol + Oxygen + 4 H+ <=> 2 Ubiquinone + 2 H2O + 4 H+ (R11325, EC 7.1.1.7). Catalysed by cytochrome bd ubiquinol oxidase subunit I: SaurJH1_1168; cytochrome bd ubiquinol oxidase subunit II: SaurJH1_1169.
L-Homocysteine <=> Hydrogen sulfide. L-Homocysteine + H2O <=> Hydrogen sulfide + Ammonia + 2-Oxobutanoate (R01283, EC 4.4.1.2). Catalysed by cystathionine gamma-lyase / homocysteine desulfhydrase: SaurJH1_0495.
UDP-N-acetylmuramoyl-L-alanyl-gamma-D-glutamyl-meso-2,6-diaminopimelate <=> UDP-N-acetylmuramoyl-L-alanyl-D-glutamyl-6-carboxy-L-lysyl-D-alanyl-D-alanine. ATP + UDP-N-acetylmuramoyl-L-alanyl-gamma-D-glutamyl-meso-2,6-diaminopimelate + D-Alanyl-D-alanine <=> ADP + Orthophosphate + UDP-N-acetylmuramoyl-L-alanyl-D-glutamyl-6-carboxy-L-lysyl-D-alanyl-D-alanine (R04617, EC 6.3.2.10). Catalysed by UDP-N-acetylmuramoyl-tripeptide--D-alanyl-D-alanine ligase: SaurJH1_2157.
UDP-N-acetylmuramoyl-L-alanyl-D-glutamyl-6-carboxy-L-lysyl-D-alanyl-D-alanine <=> Undecaprenyl-diphospho-N-acetylmuramoyl-L-alanyl-D-glutamyl-meso-2,6-diaminopimeloyl-D-alanyl-D-alanine. UDP-N-acetylmuramoyl-L-alanyl-D-glutamyl-6-carboxy-L-lysyl-D-alanyl-D-alanine + di-trans,poly-cis-Undecaprenyl phosphate <=> UMP + Undecaprenyl-diphospho-N-acetylmuramoyl-L-alanyl-D-glutamyl-meso-2,6-diaminopimeloyl-D-alanyl-D-alanine (R05630, EC 2.7.8.13). Catalysed by phospho-N-acetylmuramoyl-pentapeptide-transferase: SaurJH1_1266.
Undecaprenyl-diphospho-N-acetylmuramoyl-L-alanyl-D-glutamyl-meso-2,6-diaminopimeloyl-D-alanyl-D-alanine <=> Undecaprenyl-diphospho-N-acetylmuramoyl-(N-acetylglucosamine)-L-alanyl-D-glutamyl-meso-2,6-diaminopimeloyl-D-alanyl-D-alanine. Undecaprenyl-diphospho-N-acetylmuramoyl-L-alanyl-D-glutamyl-meso-2,6-diaminopimeloyl-D-alanyl-D-alanine + UDP-N-acetyl-alpha-D-glucosamine <=> Undecaprenyl-diphospho-N-acetylmuramoyl-(N-acetylglucosamine)-L-alanyl-D-glutamyl-meso-2,6-diaminopimeloyl-D-alanyl-D-alanine + UDP (R05032, EC 2.4.1.227). Catalysed by UDP-N-acetylglucosamine--N-acetylmuramyl-(pentapeptide) pyrophosphoryl-undecaprenol N-acetylglucosamine transferase: SaurJH1_1507.
Sucrose <=> D-Glucose + D-Fructose. Sucrose + H2O <=> D-Fructose + D-Glucose (R00801, EC 3.2.1.20, 3.2.1.26). Catalysed by alpha-glucosidase: SaurJH1_1595; beta-fructofuranosidase: SaurJH1_2114.
alpha,alpha'-Trehalose 6-phosphate <=> D-Glucose. H2O + alpha,alpha'-Trehalose 6-phosphate <=> D-Glucose + D-Glucose 6-phosphate (R00837, EC 3.2.1.93). Catalysed by trehalose-6-phosphate hydrolase: SaurJH1_0509.
D-Glucuronolactone <=> D-Glucarate. D-Glucuronolactone + NAD+ + 2 H2O <=> D-Glucarate + NADH + H+ (R02957, EC 1.2.1.3). Catalysed by aldehyde dehydrogenase (NAD+): SaurJH1_0158, SaurJH1_2196.
O-Succinyl-L-homoserine <=> 2-Oxobutanoate. O-Succinyl-L-homoserine + H2O <=> 2-Oxobutanoate + Succinate + Ammonia (R00999, EC 2.5.1.48). Catalysed by cystathionine gamma-synthase: SaurJH1_0417.
O-Succinyl-L-homoserine <=> L-Homocysteine. O-Succinyl-L-homoserine + Hydrogen sulfide <=> L-Homocysteine + Succinate (R01288, EC 2.5.1.48). Catalysed by cystathionine gamma-synthase: SaurJH1_0417.
Indole-3-acetaldehyde <=> Indole-3-acetate. Indole-3-acetaldehyde + NAD+ + H2O <=> Indole-3-acetate + NADH + H+ (R02678, EC 1.2.1.3). Catalysed by aldehyde dehydrogenase (NAD+): SaurJH1_0158, SaurJH1_2196.
3-Hydroxyanthranilate <=> Cinnavalininate. 2 3-Hydroxyanthranilate + 4 Oxygen <=> Cinnavalininate + 2 Superoxide + 2 Hydrogen peroxide + 2 H+ (R02670, EC 1.11.1.6). Catalysed by catalase: SaurJH1_1422.
Nicotinate D-ribonucleotide <=> Nicotinate. Nicotinate D-ribonucleotide + Diphosphate + ADP + Orthophosphate <=> Nicotinate + 5-Phospho-alpha-D-ribose 1-diphosphate + ATP + H2O + H+ (R01724, EC 6.3.4.21). Catalysed by nicotinate phosphoribosyltransferase: SaurJH1_2003.
Nicotinate D-ribonucleoside <=> Nicotinate. Nicotinate D-ribonucleoside + Orthophosphate <=> Nicotinate + alpha-D-Ribose 1-phosphate + H+ (R02295, EC 2.4.2.1). Catalysed by purine-nucleoside phosphorylase: SaurJH1_0127, SaurJH1_2212.
NAD+ <=> NADP+. ATP + NAD+ <=> ADP + NADP+ (R00104, EC 2.7.1.23). Catalysed by NAD+ kinase: SaurJH1_1024.
NAD+ <=> Nicotinamide. NAD+ + Histone N6-acetyl-L-lysine + H2O <=> Nicotinamide + Histone-L-lysine + O-Acetyl-ADP-ribose + H+ (R10633, EC 2.3.1.286). Catalysed by NAD-dependent protein deacetylase/lipoamidase: SaurJH1_2267.
NAD+ <=> Nicotinamide. NAD+ + Protein N6-acetyl-L-lysine + H2O <=> Nicotinamide + Protein lysine + O-Acetyl-ADP-ribose + H+ (R10634, EC 2.3.1.286). Catalysed by NAD-dependent protein deacetylase/lipoamidase: SaurJH1_2267.
dGDP <=> dGTP. dGTP + Pyruvate <=> dGDP + Phosphoenolpyruvate (R01858, EC 2.7.1.40). Catalysed by pyruvate kinase: SaurJH1_1788.
dGDP <=> dGMP. ATP + dGMP <=> ADP + dGDP (R02090, EC 2.7.4.8). Catalysed by guanylate kinase: SaurJH1_1293.
dCDP <=> dCMP. ATP + dCMP <=> ADP + dCDP (R01665, EC 2.7.4.25). Catalysed by CMP/dCMP kinase: SaurJH1_1565.
Links Enzyme N6-(lipoyl)lysine + 4-Methyl-2-oxopentanoate and [Dihydrolipoyllysine-residue (2-methylpropanoyl)transferase] S-(3-methylbutanoyl)dihydrolipoyllysine. 4-Methyl-2-oxopentanoate + Enzyme N6-(lipoyl)lysine <=> [Dihydrolipoyllysine-residue (2-methylpropanoyl)transferase] S-(3-methylbutanoyl)dihydrolipoyllysine + CO2 (R01702, EC 1.2.4.4). Catalysed by 2-oxoisovalerate dehydrogenase E1 component subunit alpha: SaurJH1_1609; 2-oxoisovalerate dehydrogenase E1 component subunit beta: SaurJH1_1608.
L-Alanine <=> Pyruvate. L-Alanine + NAD+ + H2O <=> Pyruvate + Ammonia + NADH + H+ (R00396, EC 1.4.1.1). Catalysed by alanine dehydrogenase: SaurJH1_1528, SaurJH1_1800.
L-Alanine <=> D-Alanine (R00401, EC 5.1.1.1). Catalysed by alanine racemase: SaurJH1_1489, SaurJH1_2145.
2,3-Dihydroxytoluene <=> 2-Hydroxy-6-keto-2,4-heptadienoate. 2,3-Dihydroxytoluene + Oxygen <=> 2-Hydroxy-6-keto-2,4-heptadienoate (R04089, EC 1.13.11.2). Catalysed by catechol 2,3-dioxygenase: SaurJH1_1278, SaurJH1_2597.
Formate <=> CO2. Formate + NAD+ <=> H+ + CO2 + NADH (R00519, EC 1.17.1.9). Catalysed by formate dehydrogenase: SaurJH1_0167; formate dehydrogenase major subunit: SaurJH1_2376.
L-Citrulline <=> L-Arginine. L-Arginine + H2O <=> L-Citrulline + Ammonia (R00552, EC 3.5.3.6). Catalysed by arginine deiminase: SaurJH1_2715.
N(omega)-Hydroxyarginine <=> Nitric oxide. 2 N(omega)-Hydroxyarginine + Reduced flavodoxin + 2 Oxygen <=> 2 L-Citrulline + 2 Nitric oxide + Oxidized flavodoxin + 2 H2O (R11713, EC 1.14.14.47). Catalysed by nitric-oxide synthase, bacterial: SaurJH1_2004.
D-Arginine <=> 5-Guanidino-2-oxopentanoate. D-Arginine + 2-Oxo acid <=> 5-Guanidino-2-oxopentanoate + D-Amino acid (R02924, EC 2.6.1.21). Catalysed by D-alanine transaminase: SaurJH1_1840.
L-Arginine <=> N(omega)-Hydroxyarginine. 2 L-Arginine + 2 Reduced flavodoxin + 2 Oxygen <=> 2 N(omega)-Hydroxyarginine + 2 Oxidized flavodoxin + 2 H2O (R11712, EC 1.14.14.47). Catalysed by nitric-oxide synthase, bacterial: SaurJH1_2004.
L-Citrulline <=> L-Arginine. 2 L-Arginine + 3 Reduced flavodoxin + 4 Oxygen <=> 2 L-Citrulline + 2 Nitric oxide + 3 Oxidized flavodoxin + 4 H2O (R11711, EC 1.14.14.47). Catalysed by nitric-oxide synthase, bacterial: SaurJH1_2004.
Indole <=> L-Tryptophan. L-Serine + Indole <=> L-Tryptophan + H2O (R00674, EC 4.2.1.20). Catalysed by tryptophan synthase alpha chain: SaurJH1_1463; tryptophan synthase beta chain: SaurJH1_1462.
Pyridoxamine phosphate <=> Pyridoxamine. ATP + Pyridoxamine <=> ADP + Pyridoxamine phosphate (R02493, EC 2.7.1.35). Catalysed by pyridoxine kinase: SaurJH1_0617.
D-Gluconic acid <=> 6-Phospho-D-gluconate. ATP + D-Gluconic acid <=> ADP + 6-Phospho-D-gluconate (R01737, EC 2.7.1.12). Catalysed by gluconokinase: SaurJH1_2581.
O-Phospho-L-serine <=> L-Cysteine. O-Phospho-L-serine + Hydrogen sulfide <=> L-Cysteine + Orthophosphate (R07274, EC 2.5.1.47). Catalysed by cysteine synthase: SaurJH1_0548.
Thiamine <=> 5-(2-Hydroxyethyl)-4-methylthiazole + 4-Amino-5-hydroxymethyl-2-methylpyrimidine. Thiamine + H2O <=> 4-Amino-5-hydroxymethyl-2-methylpyrimidine + 5-(2-Hydroxyethyl)-4-methylthiazole + H+ (R02133, EC 3.5.99.2). Catalysed by thiaminase (transcriptional activator TenA): SaurJH1_2169.
4-Amino-5-aminomethyl-2-methylpyrimidine <=> 4-Amino-5-hydroxymethyl-2-methylpyrimidine. 4-Amino-5-aminomethyl-2-methylpyrimidine + H2O <=> 4-Amino-5-hydroxymethyl-2-methylpyrimidine + Ammonia (R09993, EC 3.5.99.2). Catalysed by thiaminase (transcriptional activator TenA): SaurJH1_2169.
Thymine <=> Thymidine. Thymidine + Orthophosphate <=> Thymine + 2-Deoxy-D-ribose 1-phosphate (R01570, EC 2.4.2.2). Catalysed by pyrimidine-nucleoside phosphorylase: SaurJH1_2210.
Thymidine <=> dTMP. ATP + Thymidine <=> ADP + dTMP (R01567, EC 2.7.1.21). Catalysed by thymidine kinase: SaurJH1_2193.
7,8-Diaminononanoate <=> 8-Amino-7-(carboxyamino)nonanoate. 7,8-Diaminononanoate + CO2 <=> 8-Amino-7-(carboxyamino)nonanoate (R12933, EC 6.3.3.3). Catalysed by dethiobiotin synthetase: SaurJH1_2501.
3-Hydroxypimeloyl-CoA <=> 3-Oxopimeloyl-CoA. 3-Hydroxypimeloyl-CoA + NAD+ <=> 3-Oxopimeloyl-CoA + NADH + H+ (R05305, EC 1.1.1.35). Catalysed by 3-hydroxyacyl-CoA dehydrogenase: SaurJH1_0222.
3-Oxopimeloyl-CoA <=> Glutaryl-CoA. 3-Oxopimeloyl-CoA + CoA <=> Glutaryl-CoA + Acetyl-CoA (R05586, EC 2.3.1.16). Catalysed by acetyl-CoA acyltransferase: SaurJH1_0221.
Biotin <=> Biotinyl-5'-AMP. ATP + Biotin <=> Diphosphate + Biotinyl-5'-AMP (R01074, EC 6.3.4.15). Catalysed by BirA family transcriptional regulator, biotin operon repressor / biotin---[acetyl-CoA-carboxylase] ligase: SaurJH1_1544.
Biotinyl-5'-AMP <=> Holo-[carboxylase]. Biotinyl-5'-AMP + Apo-[carboxylase] <=> AMP + Holo-[carboxylase] (R05145, EC 6.3.4.15). Catalysed by BirA family transcriptional regulator, biotin operon repressor / biotin---[acetyl-CoA-carboxylase] ligase: SaurJH1_1544.
Urea <=> HCO3-. Urea + 2 H2O <=> HCO3- + 2 Ammonia (R13420, EC 3.5.1.5). Catalysed by urease subunit alpha: SaurJH1_2357; urease subunit beta: SaurJH1_2356; urease subunit gamma: SaurJH1_2355.
Maltose <=> D-Glucose. Maltose + H2O <=> 2 D-Glucose (R00028, EC 3.2.1.20). Catalysed by alpha-glucosidase: SaurJH1_1595.
Tetrahydrobiopterin <=> 7,8-Dihydrobiopterin. Tetrahydrobiopterin + NADP+ <=> 7,8-Dihydrobiopterin + NADPH + H+ (R11765, EC 1.5.1.3). Catalysed by dihydrofolate reductase: SaurJH1_1515.
N-Acetylneuraminate <=> N-Acetyl-D-mannosamine. N-Acetylneuraminate <=> N-Acetyl-D-mannosamine + Pyruvate (R01811, EC 4.1.3.3). Catalysed by N-acetylneuraminate lyase: SaurJH1_0305.
Reduced FMN <=> FMN. Reduced FMN + NADP+ <=> FMN + NADPH + H+ (R05706, EC 1.5.1.38). Catalysed by FMN reductase: SaurJH1_0398; FMN reductase (NADPH): SaurJH1_0441.
L-Ribulose 5-phosphate <=> L-Ribulose. ATP + L-Ribulose <=> ADP + L-Ribulose 5-phosphate (R02439, EC 2.7.1.16). Catalysed by L-ribulokinase: SaurJH1_0589.
Molybdoenzyme molybdenum cofactor <=> Guanylyl molybdenum cofactor. Molybdoenzyme molybdenum cofactor + GTP <=> Guanylyl molybdenum cofactor + Diphosphate (R11581, EC 2.7.7.77). Catalysed by molybdenum cofactor guanylyltransferase: SaurJH1_2336.
5-Oxoproline <=> L-Glutamate. ATP + 5-Oxoproline + 2 H2O <=> ADP + Orthophosphate + L-Glutamate (R00251, EC 3.5.2.9). Catalysed by 5-oxoprolinase (ATP-hydrolysing) subunit A: SaurJH1_1696.
Propanoate <=> Propanoyl-CoA. ATP + Propanoate + CoA <=> AMP + Diphosphate + Propanoyl-CoA (R00925, EC 6.2.1.1). Catalysed by acetyl-CoA synthetase: SaurJH1_1823, SaurJH1_2685.
Propanoate <=> Propanoyl-CoA. Acetyl-CoA + Propanoate <=> Acetate + Propanoyl-CoA (R00928, EC 2.8.3.1). Catalysed by propionate CoA-transferase: SaurJH1_0225.
Propanoate <=> Propanoyl phosphate. ATP + Propanoate <=> ADP + Propanoyl phosphate (R01353, EC 2.7.2.1). Catalysed by acetate kinase: SaurJH1_1802.
D-Tagatose 6-phosphate <=> D-Tagatose 1,6-bisphosphate. D-Tagatose 6-phosphate + ATP <=> D-Tagatose 1,6-bisphosphate + ADP (R03236, EC 2.7.1.11, 2.7.1.144). Catalysed by 6-phosphofructokinase 1: SaurJH1_1789; tagatose 6-phosphate kinase: SaurJH1_2263.
D-Tagatose 1,6-bisphosphate <=> D-Glyceraldehyde 3-phosphate. D-Tagatose 1,6-bisphosphate <=> Glycerone phosphate + D-Glyceraldehyde 3-phosphate (R01069, EC 4.1.2.40). Catalysed by tagatose 1,6-diphosphate aldolase: SaurJH1_2262.
D-Tagatose 6-phosphate <=> D-Tagatose 1,6-bisphosphate. CTP + D-Tagatose 6-phosphate <=> CDP + D-Tagatose 1,6-bisphosphate (R03237, EC 2.7.1.11). Catalysed by 6-phosphofructokinase 1: SaurJH1_1789.
D-Tagatose 6-phosphate <=> D-Tagatose 1,6-bisphosphate. UTP + D-Tagatose 6-phosphate <=> UDP + D-Tagatose 1,6-bisphosphate (R03238, EC 2.7.1.11). Catalysed by 6-phosphofructokinase 1: SaurJH1_1789.
D-Tagatose 6-phosphate <=> D-Tagatose 1,6-bisphosphate. ITP + D-Tagatose 6-phosphate <=> IDP + D-Tagatose 1,6-bisphosphate (R03239, EC 2.7.1.11). Catalysed by 6-phosphofructokinase 1: SaurJH1_1789.
myo-Inositol 4-phosphate <=> myo-Inositol. myo-Inositol 4-phosphate + H2O <=> myo-Inositol + Orthophosphate (R01186, EC 3.1.3.25). Catalysed by myo-inositol-1(or 4)-monophosphatase: SaurJH1_1189, SaurJH1_2378.
Glycerone <=> Glycerone phosphate. Phosphoenolpyruvate + Glycerone <=> Pyruvate + Glycerone phosphate (R01012, EC 2.7.1.121). Catalysed by phosphoenolpyruvate---glycerone phosphotransferase subunit DhaK: SaurJH1_0688; phosphoenolpyruvate---glycerone phosphotransferase subunit DhaL: SaurJH1_0689; phosphoenolpyruvate---glycerone phosphotransferase subunit DhaM: SaurJH1_0690.
4-Aminobutyraldehyde <=> 4-Aminobutanoate. 4-Aminobutyraldehyde + NADP+ + H2O <=> 4-Aminobutanoate + NADPH + H+ (R01986, EC 1.2.1.3). Catalysed by aldehyde dehydrogenase (NAD+): SaurJH1_0158, SaurJH1_2196.
4-Aminobutyraldehyde <=> 4-Aminobutanoate. 4-Aminobutyraldehyde + NAD+ + H2O <=> 4-Aminobutanoate + NADH + H+ (R02549, EC 1.2.1.3). Catalysed by aldehyde dehydrogenase (NAD+): SaurJH1_0158, SaurJH1_2196.
